Tryptophan metabolism in Fannyhessea vaginae
Subsystem of 82135.84 (emmamglass/bacterialvaginosis_interactions), a genome-scale metabolic model of Fannyhessea vaginae. It holds 7 reactions and 4 genes.
The model file names no subsystems; reactions are grouped by the subsystem or pathway that their identifiers have in BiGG, VMH, KEGG or MetaCyc, so a group may be only a fragment of its pathway.
The model names genes by KEGG entries, such as lagg:B0E33_10030. These are probably homologs, not this organism's own genes.

- Indole-3-acetamide + H2O → Indoleacetate + NH3 in the cytosol. Indole Acetamide Hydrolase (EC 3.5.1.4), encoded by lagg:B0E33_10030.
- Indoleacetaldehyde + H2O + NAD ⇌ NADH + 2 H+ + Indoleacetate in the cytosol. Indole-3-acetaldehyde:NAD+ oxidoreductase (EC 1.2.1.3), encoded by cbac:JI75_06690.
- o-Aminomuconate + H2O → 4-Oxalocrotonate + NH3 in the cytosol. 2-Aminomuconate Aminohydrolase (EC 3.5.99.5), encoded by sgi:SGRAN_3550.
- 5-Hydroxyindoleacetaldehyde + H2O + NAD ⇌ 5-Hydroxyindoleacetate + NADH + 2 H+ in the cytosol. 5-Hydroxyindoleacetaldehyde:NAD+ oxidoreductase (EC 1.2.1.3), encoded by cbac:JI75_06690.
- 3-Hydroxy-L-kynurenine + H2O → 3-Hydroxyanthranilate + L-Alanine + H+ in the cytosol. 3-Hydroxy-L-kynurenine hydrolase (EC 3.7.1.3), encoded by sxi:SXIM_28820.
- L-Kynurenine + H2O → L-Alanine + H+ + Anthranilate in the cytosol. L-Kynurenine hydrolase (EC 3.7.1.3), encoded by sxi:SXIM_28820.
- N-Formylkynurenine + H2O → Formylanthranilate + L-Alanine + H+ in the cytosol. Formylkynurenine hydrolase (EC 3.7.1.3), encoded by sxi:SXIM_28820.

Genes: lagg:B0E33_10030, sgi:SGRAN_3550, cbac:JI75_06690, sxi:SXIM_28820